One subsystem of 1267000.5 (emmamglass/PATHGENN), a genome-scale metabolic model of Metamycoplasma hominis ATCC 27545: 51 reactions.
The model file names no subsystems; reactions are grouped by the subsystem or pathway that their identifiers have in BiGG, VMH, KEGG or MetaCyc, so a group may be only a fragment of its pathway.

- Thiamin [extracellular] <-> Thiamin [cytosol]. Thiamine transport via diffusion (extracellular to periplasm), no gene assigned.
- Folate [extracellular] <-> Folate [cytosol]. Folate Transport (Plasma Membrane), no gene assigned.
- O2 [cytosol] + 2 NADPH [cytosol] + 14 H+ [cytosol] -> 2 H2O [extracellular] + 12 H+ [extracellular] + 2 NADP [cytosol]. Light_rxn_1, no gene assigned.
- BIOT [extracellular] <-> BIOT [cytosol]. TRANS-RXN0-240.cp, no gene assigned.
- 2 L-Alanine [extracellular] + 2 H+ [extracellular] <-> 2 L-Alanine [cytosol] + 2 H+ [cytosol]. Cotransport of L-alanine and H+, no gene assigned.
- Mn2+ [extracellular] <-> Mn2+ [cytosol]. manganese transport in via permease (no H+), no gene assigned.
- Formate [extracellular] + Oxalate [extracellular] <-> Oxalate [cytosol] + Formate [cytosol]. TRANS-RXN-213.ce, no gene assigned.
- 2 Na+ [extracellular] + Oxaloacetate [extracellular] + H+ [extracellular] <-> 2 Na+ [cytosol] + CO2 [cytosol] + Pyruvate [cytosol]. Oxaloacetate Decarboxylase (na pump), no gene assigned.
- Ca2+ [extracellular] + H2O [extracellular] + ATP [cytosol] <-> Ca2+ [cytosol] + ADP [cytosol] + Phosphate [cytosol] + H+ [cytosol]. calcium efflux  via ABC system (EC 3.6.3.-, 3.6.3.8, 7.2.2.h), no gene assigned.
- Deoxycytidine [extracellular] <-> Deoxycytidine [cytosol]. deoxycytidine transport via diffusion (extracellular to periplasm), no gene assigned.
- L-Glutamate [extracellular] + L-Proline [extracellular] <-> L-Glutamate [cytosol] + L-Proline [cytosol]. -, no gene assigned.
- L-Glutamate [extracellular] + L-Aspartate [extracellular] <-> L-Glutamate [cytosol] + L-Aspartate [cytosol]. aspartate-glutamate peroxisomal shuttle, no gene assigned.
- Riboflavin [extracellular] <-> Riboflavin [cytosol]. Riboflavin permease, no gene assigned.
- 2 L-Serine [extracellular] + 2 H+ [extracellular] <-> 2 L-Serine [cytosol] + 2 H+ [cytosol]. Cotransport of L-serine and H+, no gene assigned.
- Nitrite [extracellular] + 3 Ubiquinol-8 [extracellular] + H+ [extracellular] -> 3 Ubiquinone-8 [cytosol] + 2 H2O [cytosol] + NH3 [cytosol]. nitrite Reductase (Ubiquinole-8, periplasm), no gene assigned.
- PAN [extracellular] + Na+ [extracellular] <-> PAN [cytosol] + Na+ [cytosol]. Pantothenate sodium symporter (periplasm), no gene assigned.
- Guanosine [extracellular] <-> Guanosine [cytosol]. guanosine transport via diffusion (extracellular to periplasm), no gene assigned.
- GLCN [extracellular] <-> GLCN [cytosol]. D-gluconate transport via diffusion (extracellular to periplasm), no gene assigned.
- PQQH2 [extracellular] + GLCN [extracellular] <-> Pyrroloquinoline-quinone [cytosol] + 2 H+ [cytosol] + GLCN [cytosol]. gluconate permease, no gene assigned.
- Adenosine [extracellular] <-> Adenosine [cytosol]. adenosine transport via diffusion (extracellular to periplasm), no gene assigned.
- 2 L-Methionine [extracellular] + 2 H+ [extracellular] <-> 2 L-Methionine [cytosol] + 2 H+ [cytosol]. Cotransport of L-methionine and H+, no gene assigned.
- L-Asparagine [extracellular] <-> L-Asparagine [cytosol]. Trans-Rxnbwi-115362.Ce.Maizeexp.Asn_Asn, no gene assigned.
- H2O [extracellular] + ATP [cytosol] + L-Asparagine [extracellular] -> ADP [cytosol] + Phosphate [cytosol] + H+ [cytosol] + L-Asparagine [cytosol]. L-asparagine transport via ABC system (periplasm) (EC 3.6.3.21), no gene assigned.
- Mg [extracellular] <-> Mg [cytosol]. magnesium transport in/out via permease (no H+) (EC 1.A.35.-.-), no gene assigned.
- D-Fructose [extracellular] + Phosphoenolpyruvate [cytosol] -> Pyruvate [cytosol] + D-fructose-1-phosphate [cytosol]. D-fructose transport via PEP:Pyr PTS, no gene assigned.
- 2 L-Phenylalanine [extracellular] + 2 H+ [extracellular] <-> 2 L-Phenylalanine [cytosol] + 2 H+ [cytosol]. Cotransport of L-phenylalanine and H+, no gene assigned.
- Phosphoenolpyruvate [cytosol] + D-Fructose [extracellular] -> Pyruvate [cytosol] + D-fructose-6-phosphate [cytosol]. Fructose transport via PEP:Pyr PTS (f6p generating) (periplasm), no gene assigned.
- 2 H+ [extracellular] + 2 L-Leucine [extracellular] <-> 2 H+ [cytosol] + 2 L-Leucine [cytosol]. Cotransport of L-leucine and H+, no gene assigned.
- 3 Phosphate [extracellular] + 3 ADP [cytosol] + 14 H+ [extracellular] <-> 3 H2O [cytosol] + 3 ATP [cytosol] + 11 H+ [cytosol]. Light_rxn_2, no gene assigned.
- 2 H+ [extracellular] + 2 L-Cysteine [extracellular] <-> 2 H+ [cytosol] + 2 L-Cysteine [cytosol]. Cotransport of L-cysteine and H+, no gene assigned.
- L-Tyrosine [extracellular] <-> L-Tyrosine [cytosol]. L-tyrosine transport via diffusion (extracellular to periplasm), no gene assigned.
- 2 Cl- [extracellular] + H+ [extracellular] <-> H+ [cytosol] + 2 Cl- [cytosol]. Chloride/Proton Antiport, no gene assigned.
- Deoxyguanosine [extracellular] <-> Deoxyguanosine [cytosol]. deoxyguanosine transport via diffusion (extracellular to periplasm), no gene assigned.
- H2O [extracellular] + ATP [cytosol] + L-Tryptophan [extracellular] -> ADP [cytosol] + Phosphate [cytosol] + L-Tryptophan [cytosol] + H+ [cytosol]. Nonpolar-Amino-Acid-Transporting Atpase (EC 3.6.3.22), no gene assigned.
- Pyridoxol [extracellular] <-> Pyridoxol [cytosol]. Vitamin B6 Transport (Plasma Membrane), no gene assigned.
- Deoxyadenosine [extracellular] <-> Deoxyadenosine [cytosol]. deoxyadenosine transport via diffusion (extracellular to periplasm), no gene assigned.
- Nicotinamide [extracellular] <-> Nicotinamide [cytosol]. Nicotinamide Transport, no gene assigned.
- 2 H+ [extracellular] + 2 L-Histidine [extracellular] <-> 2 H+ [cytosol] + 2 L-Histidine [cytosol]. Cotransport of L-histidine and H+, no gene assigned.
- Trithionate [extracellular] + Ubiquinol-8 [extracellular] <-> Sulfite [cytosol] + H2S2O3 [cytosol] + Ubiquinone-8 [cytosol]. Trithionate Reductase, no gene assigned.
- Citrulline [extracellular] <-> Citrulline [cytosol]. TRANS-RXN-227.cm, no gene assigned.
- L-Threonine [extracellular] <-> L-Threonine [cytosol]. L-threonine transport via diffusion (extracellular to periplasm), no gene assigned.
- Sulfate [extracellular] + H+ [extracellular] <-> Sulfate [cytosol] + H+ [cytosol]. sulfate transport in via proton symport (EC 2.A.53.-.-), no gene assigned.
- L-Valine [extracellular] + H2O [extracellular] + ATP [cytosol] -> ADP [cytosol] + Phosphate [cytosol] + H+ [cytosol] + L-Valine [cytosol]. Nonpolar-Amino-Acid-Transporting Atpase (EC 3.6.3.22), no gene assigned.
- Phosphate [extracellular] + 3 Na+ [extracellular] <-> Phosphate [cytosol] + 3 Na+ [cytosol]. Phosphate Transport In/Out Via Three Na+ Symporter (EC 2.A.58.-.-), no gene assigned.
- Co2+ [extracellular] + H2O [extracellular] + ATP [cytosol] <-> ADP [cytosol] + Phosphate [cytosol] + H+ [cytosol] + Co2+ [cytosol]. Rxnbwi-115367.Ce, no gene assigned.
- H+ [extracellular] + Nitrate [extracellular] <-> H+ [cytosol] + Nitrate [cytosol]. nitrate transport in via proton symport, no gene assigned.
- L-Arginine [extracellular] + L-Glutamine [extracellular] <-> L-Arginine [cytosol] + L-Glutamine [cytosol]. sodium independent glutamine/arginine exchange, no gene assigned.
- 2 Glycine [extracellular] + 2 H+ [extracellular] <-> 2 Glycine [cytosol] + 2 H+ [cytosol]. Cotransport of L-glycine and H+, no gene assigned.
- D-Glucose [extracellular] + Phosphoenolpyruvate [cytosol] -> Pyruvate [cytosol] + D-glucose-6-phosphate [cytosol]. D-Glucose Transport Via Pep:Pyr Pts, no gene assigned.
- H+ [extracellular] + L-Isoleucine [extracellular] <-> H+ [cytosol] + L-Isoleucine [cytosol]. Trans-Rxnbwi-115637.Ce.Maizeexp.Ile_Ile, no gene assigned.
- L-Lysine [extracellular] + H2O [extracellular] + ATP [cytosol] -> ADP [cytosol] + Phosphate [cytosol] + L-Lysine [cytosol] + H+ [cytosol]. Atp Phosphohydrolase (Polar-Amino-Acid-Importing) (EC 3.6.3.21), no gene assigned.

Subsystem: Transport